bin3.mdl (vicru93/Community-scale-metabolic-modelling-in-AD): One carbon pool by folate
Organism: an organism or community that the file does not name
8 reactions and 7 genes.
The model file names no subsystems; reactions are grouped by the subsystem or pathway that their identifiers have in BiGG, VMH, KEGG or MetaCyc, so a group may be only a fragment of its pathway.

- NADP + 5-10-Methylenetetrahydrofolate <-> NADPH + 5-10-Methenyltetrahydrofolate in the cytosol. 5,10-methylenetetrahydrofolate:NADP+ oxidoreductase (EC 1.5.1.5), encoded by Clostridiales_bacterium.CDS.110.
- H2O + 5-10-Methenyltetrahydrofolate <-> H+ + 10-Formyltetrahydrofolate in the cytosol. 5,10-Methenyltetrahydrofolate 5-hydrolase(decyclizing) (EC 3.5.4.9), encoded by Clostridiales_bacterium.CDS.110.
- 2 H+ + Tetrahydrofolate + N-Formyl-GAR <-> H2O + 5-10-Methenyltetrahydrofolate + GAR in the cytosol. rxn03005 (EC 2.1.2.2), encoded by Clostridiales_bacterium.CDS.745_mRNA and Clostridiales_bacterium.CDS.745.
- H2O + 5-10-Methenyltetrahydrofolate <-> H+ + 5-Formyltetrahydrofolate in the cytosol. S-Aminomethyldihydrolipoylprotein:(6S)-tetrahydrofolate aminomethyltransferase (ammonia-forming) (EC 2.1.2.10), encoded by Clostridiales_bacterium.CDS.1187_mRNA and Clostridiales_bacterium.CDS.1187.
- NADPH + H+ + 5-10-Methylenetetrahydrofolate -> NADP + 5-Methyltetrahydrofolate in the cytosol. 5-methyltetrahydrofolate:NADP+ oxidoreductase (EC 1.5.1.20), no gene assigned.
- Folate + NADPH + H+ -> NADP + Dihydrofolate in the cytosol. Dihydrofolate:NADP+ oxidoreductase (EC 1.5.1.3), no gene assigned.
- NADPH + H+ + Dihydrofolate -> NADP + Tetrahydrofolate in the cytosol. 5,6,7,8-Tetrahydrofolate:NADP+ oxidoreductase (EC 1.5.1.3), no gene assigned.
- ATP + Formate + Tetrahydrofolate -> ADP + Phosphate + 10-Formyltetrahydrofolate in the cytosol. Formate:tetrahydrofolate ligase (ADP-forming) (EC 6.3.4.3), encoded by Clostridiales_bacterium.CDS.1170 and Clostridiales_bacterium.CDS.1170_mRNA.

Genes: Clostridiales_bacterium.CDS.110, Clostridiales_bacterium.CDS.1170, Clostridiales_bacterium.CDS.1170_mRNA, Clostridiales_bacterium.CDS.745_mRNA, Clostridiales_bacterium.CDS.745, Clostridiales_bacterium.CDS.1187_mRNA, Clostridiales_bacterium.CDS.1187